Oxidative Phosphorylation in Saccharomyces cerevisiae S288C
Subsystem of iAZ900 (auz107/DS_Lab), a genome-scale metabolic model of Saccharomyces cerevisiae S288C. It holds 19 reactions and 75 genes.

- 3 H [cytosol] + ADP [Golgi_Apparatus] + Phosphate [Golgi_Apparatus] → ATP [Golgi_Apparatus] + 2 H [Golgi_Apparatus] + H2O [Golgi_Apparatus]. ATP synthase Golgi Apparatus (EC 3.6.3.14), encoded by VMA2 and VMA1 and VMA3 and VMA8 and VMA7 and VMA16 and VMA10 and VMA5 and VMA6 and STV1 and VMA4 and VMA11 and VMA13.
- 3 H [cytosol] + ADP [mitochondria] + Phosphate [mitochondria] → ATP [mitochondria] + 2 H [mitochondria] + H2O [mitochondria]. ATP synthase mitochondrial (EC 3.6.3.14), encoded by (ATP8 and ATP6 and OLI1 and ATP1 and ATP3 and ATP16 and INH1 and ATP5 and ATP17 and ATP2 and ATP7 and ATP14 and ATP18 and ATP4 and ATP15) or (ATP8 and ATP6 and OLI1 and ATP1 and ATP3 and ATP16 and INH1 and ATP5 and TIM11 and ATP17 and ATP2 and ATP7 and ATP14 and ATP18 and ATP19 and ATP4 and ATP15 and ATP20).
- 3 H [cytosol] + ADP [vacuole] + Phosphate [vacuole] → ATP [vacuole] + 2 H [vacuole] + H2O [vacuole]. ATP synthase vacuole (EC 3.6.3.14), encoded by VMA2 and VMA1 and VMA3 and VMA8 and VMA7 and VMA16 and VMA10 and VMA5 and VMA6 and VPH1 and VMA4 and VMA11 and VMA13.
- Formate [cytosol] + H [cytosol] + Ubiquinone 6 [mitochondria] → CO2 [cytosol] + Ubiquinol 6 [mitochondria]. formate dehydrogenase cytosolicmitochondrial (EC 1.2.2.1), no gene assigned.
- Fumarate + H2O ⇌ L Malate in the cytosol. fumarase (EC 4.2.1.2), encoded by FUM1.
- L Malate + Nicotinamide adenine dinucleotide ⇌ H + Nicotinamide adenine dinucleotide reduced + Oxaloacetate in the cytosol. malate dehydrogenase (EC 1.1.1.37), encoded by MDH2.
- L Malate + Nicotinamide adenine dinucleotide ⇌ H + Nicotinamide adenine dinucleotide reduced + Oxaloacetate in the peroxisome. malate dehydrogenase peroxisomal (EC 1.1.1.37), encoded by MDH3.
- H [cytosol] + Nicotinamide adenine dinucleotide reduced [cytosol] + Ubiquinone 6 [mitochondria] → Nicotinamide adenine dinucleotide [cytosol] + Ubiquinol 6 [mitochondria]. NADH dehydrogenase cytosolicmitochondrial (EC 1.6.99.3), encoded by NDE1 or NDE2.
- H + Nicotinamide adenine dinucleotide reduced + Ubiquinone 6 → Nicotinamide adenine dinucleotide + Ubiquinol 6 in the mitochondria. NADH dehydrogenase mitochondrial (EC 1.6.99.3), encoded by NDI1 or ACP1.
- H2O + Diphosphate → H + 2 Phosphate in the cytosol. inorganic diphosphatase (EC 3.6.1.1), encoded by IPP1.
- H2O + Diphosphate → H + 2 Phosphate in the mitochondria. inorganic diphosphatase (EC 3.6.1.1), encoded by PPA2.
- Flavin adenine dinucleotide reduced + Ubiquinone 6 ⇌ Flavin adenine dinucleotide oxidized + Ubiquinol 6 in the mitochondria. succinate dehydrogenase ubiquinone 6 mitochondrial (EC 1.3.5.1), encoded by (SDH4 and SDH3 and SDH1 and SDH2) or (SDH3 and SDH1 and SDH2 and SHH4) or (SDH4 and SDH1 and SDH2 and SHH3) or (SDH4 and SDH9 and SDH3 and SDH2).
- 2 Ferrocytochrome c + Hydrogen peroxide → 2 Ferricytochrome c + 2 H2O in the mitochondria. Cytochrome c peroxidase mitochondrial, encoded by (CCP1 and CYC1) or (CCP1 and CYC7).
- 2 Ferricytochrome c [mitochondria] + 1.5 H [mitochondria] + Ubiquinol 6 [mitochondria] → 1.5 H [cytosol] + 2 Ferrocytochrome c [mitochondria] + Ubiquinone 6 [mitochondria]. ubiquinol 6 cytochrome c reductase (EC 1.10.2.2), encoded by ((COB and COR1 and QCR7 and RIP1 and QCR6 and QCR9 and QCR10 and QCR8 and CYT1 and QCR2) and CYC7) or ((COB and COR1 and QCR7 and RIP1 and QCR6 and QCR9 and QCR10 and QCR8 and CYT1 and QCR2) and CYC1).
- 4 Ferrocytochrome c [mitochondria] + 6 H [mitochondria] + O2 [mitochondria] → 6 H [cytosol] + 4 Ferricytochrome c [mitochondria] + 2 H2O [mitochondria]. cytochrome c oxidase mitochondrial (EC 1.9.3.1), encoded by ((COX1 and COX2 and COX3 and COX9 and COX4 and COX13 and COX6 and COX12 and COX8 and COX7 and COX5A) and CYC7) or ((COX1 and COX2 and COX3 and COX9 and COX4 and COX13 and COX6 and COX12 and COX8 and COX7 and COX5A) and CYC1) or ((COX1 and COX2 and COX3 and COX9 and COX4 and COX13 and COX6 and COX5B and COX12 and COX8 and COX7) and CYC1) or ((COX1 and COX2 and COX3 and COX9 and COX4 and COX13 and COX6 and COX5B and COX12 and COX8 and COX7) and CYC7).
- Flavin adenine dinucleotide reduced + Fumarate → Flavin adenine dinucleotide oxidized + Succinate in the mitochondria. fumarate reductase (EC 1.3.99.1), encoded by OSM1.
- Flavin adenine dinucleotide oxidized + Succinate ⇌ Flavin adenine dinucleotide reduced + Fumarate in the mitochondria. succinate dehydrogenase (EC 1.3.99.1), encoded by (SDH3 and SDH1 and SDH2 and SHH4) or (SDH4 and SDH1 and SDH2 and SHH3) or (SDH4 and SDH9 and SDH3 and SDH2) or (SDH4 and SDH3 and SDH1 and SDH2).
- Fumarate + H2O ⇌ L Malate in the mitochondria. fumarase mitochondrial (EC 4.2.1.2), encoded by FUM1.
- L Malate + Nicotinamide adenine dinucleotide ⇌ H + Nicotinamide adenine dinucleotide reduced + Oxaloacetate in the mitochondria. malate dehydrogenase mitochondrial (EC 1.1.1.37), encoded by MDH1.

Genes: VMA2, VMA1, VMA3, VMA8, VMA7, VMA16, VMA10, VMA5, VMA6, STV1, VMA4, VMA11, VMA13, ATP8, ATP6, OLI1, ATP1, ATP3, ATP16, INH1, ATP5, ATP17, ATP2, ATP7, ATP14, ATP18, ATP4, ATP15, TIM11, ATP19, ATP20, VPH1, CCP1, CYC1, CYC7, COX1, COX2, COX3, COX9, COX4, COX13, COX6, COX12, COX8, COX7, COX5A, COX5B, COB, COR1, QCR7, RIP1, QCR6, QCR9, QCR10, QCR8, CYT1, QCR2, OSM1, FUM1, MDH2, MDH1, MDH3, NDE1, NDE2, NDI1, ACP1, IPP1, PPA2, SDH3, SDH1, SDH2, SHH4, SDH4, SHH3, SDH9